Path2Models BMID000000142049: Reactions with no subsystem
Organism: Streptococcus equi subsp. zooepidemicus (strain MGCS10565)
8 reactions and 13 genes.

reaction | equation | compartment | EC | gene rule | PMID
citrate oxaloacetate-lyase (forming acetate from the pro-S carboxymethyl group of citrate) | citrate <=> acetate + oxaloacetate | intracellular | 4.1.3.6 | Sez_0994 or Sez_0995 or Sez_0996 | -
O3-acetyl-L-serine:thiosulfate 2-amino-2-carboxyethyltransferase (reducing, L-cysteine-forming) | H(+) + thioredoxin + trioxidosulfanidosulfate(1-) + O-acetyl-L-serine zwitterion <=> thioredoxin disulfide + acetate + L-cysteine zwitterion + HSO(3)(-) | intracellular | 2.5.1.47, 2.5.1.49, 4.2.99.8 | Sez_1549 | -
pyruvate:NAD+ 2-oxidoreductase (CoA-acetylating) | CoA + pyruvate + NAD(+) <=> NADH(2-) + CO(2) + acetyl-CoA(4-) | intracellular | 1.2.1.-, 1.2.1.51, 1.2.4.1, 1.8.1.4, 2.3.1.12 | Sez_0326 or Sez_1219 or Sez_1220 or Sez_1221 or Sez_1222 or Sez_1808 | -
Acetyl-CoA:carbon-dioxide ligase (ADP-forming) | acetyl-CoA(4-) + Carboxybiotin-carboxyl-carrier protein <=> malonyl-CoA(5-) + Holo-[carboxylase] | intracellular | 6.4.1.2 | Sez_0412 or Sez_0416 or Sez_0417 | -
biotin-carboxyl-carrier-protein:carbon-dioxide ligase (ADP-forming) | ATP + bicarbonate + Holo-[carboxylase] <=> Carboxybiotin-carboxyl-carrier protein + ADP + phosphate | intracellular | 6.3.4.14 | Sez_0412 or Sez_0416 or Sez_0417 | -
2-Oxoglutarate dehydrogenase complex | CoA + 2-oxoglutarate + NAD(+) <=> NADH(2-) + CO(2) + succinyl-CoA(5-) | intracellular | 1.2.1.52, 1.2.4.2, 1.8.1.4, 2.3.1.61 | Sez_1219 | -
2-oxoglutarate:[dihydrolipoyllysine-residue succinyltransferase]-lipoyllysine 2-oxidoreductase (decarboxylating, acceptor-succinylating) | 2 H(+) + 2-oxoglutarate + Enzyme N6-(lipoyl)lysine <=> CO(2) + [Dihydrolipoyllysine-residue succinyltransferase] S-succinyldihydrolipoyllysine | intracellular | 1.2.4.2 | Sez_1219 | -
BIOMASS_REACTION | glycine + L-tyrosine zwitterion + L-aspartate(1-) + L-lysinium(1+) + L-threonine zwitterion + L-isoleucine zwitterion + L-leucine zwitterion + L-valine zwitterion + L-argininium(1+) + L-asparagine zwitterion + glutamate(1-) + L-glutamine zwitterion + L-proline + L-histidine zwitterion + L-alanine zwitterion + L-serine + L-cysteine zwitterion + L-methionine zwitterion + L-phenylalanine + L-tryptophan zwitterion + AMP + GMP(3-) + CMP + UMP(2-) + dAMP + dGMP(2-) + dCMP(2-) + dTMP + glycogen + ATP => ADP + phosphate + biomass | biomass | - | - | -

Genes: Sez_0994, Sez_0995, Sez_0996, Sez_0412, Sez_0416, Sez_0417, Sez_1549, Sez_0326, Sez_1219, Sez_1220, Sez_1221, Sez_1222, Sez_1808